Organism: Saccharomyces cerevisiae
Category: Metabolite Pathway / Metabolic

## Steps
1. Hydrogen Ion + Glycerone phosphate + NADPH => NADP + Glycerol 3-phosphate
2. (2E)-Hexadecenoyl-CoA + Glycerol 3-phosphate => Coenzyme A + 1-palmitoylglycerol 3-phosphate; catalyst: Glycerol-3-phosphate O-acyltransferase (GPT2, SCT1)
3. Palmityl-CoA + 1-palmitoylglycerol 3-phosphate => Coenzyme A + PA(16:1(11Z)/16:1(9Z)); catalyst: oleoyl-CoA: lysophosphatidate acyltransferase (LOA1, ALE1, TGL4, SLC1, TGL5)
4. Transport: PA(16:1(11Z)/16:1(9Z)) [Endoplasmic Reticulum] => PA(16:1(11Z)/16:1(9Z)) [Mitochondrial Outer Membrane]; transporter: ERMES COMPLEX (MMM1, MDM12, MDM10, MDM34)
5. Transport: PA(16:1(11Z)/16:1(9Z)) [Mitochondrial Outer Membrane] => PA(16:1(11Z)/16:1(9Z)) [Inner Membrane]; transporter: Ups1/Mdm35p heterodimer (UPS1, MDM35)
6. Cytidine triphosphate + Hydrogen Ion + PA(16:1(11Z)/16:1(9Z)) => CDP-DG(16:1(11Z)/16:1(9Z)) + Pyrophosphate; catalyst: Phosphatidate cytidylyltransferase (CDS1, TAM41); EC 2.7.7.41
7. CDP-DG(16:1(11Z)/16:1(9Z)) + Glycerol 3-phosphate => Cytidine monophosphate + Hydrogen Ion + PGP(16:1(11Z)/16:1(9Z)); catalyst: CDP-diacylglycerol--glycerol-3-phosphate 3-phosphatidyltransferase (PGS1); EC 2.7.8.5
8. Water + PGP(16:1(11Z)/16:1(9Z)) => PG(16:1(11Z)/16:1(9Z)) + Phosphate; catalyst: Phosphatidylglycerophosphatase GEP4, mitochondrial (GEP4); EC 3.1.3.27
9. CDP-DG(16:1(11Z)/20:1(13Z)) + PG(16:1(11Z)/16:1(9Z)) => Cytidine monophosphate + Hydrogen Ion + CL(16:1(11Z)/16:1(9Z)/16:1(11Z)/20:1(13Z)); catalyst: Cardiolipin synthase (CMP-forming) (CRD1); EC 2.7.8.41
10. CL(16:1(11Z)/16:1(9Z)/16:1(11Z)/20:1(13Z)) => CL(16:1(11Z)/16:1(9Z)/16:1(11Z)/20:1(13Z)) (the change is not specified)
11. CL(16:1(11Z)/16:1(9Z)/16:1(11Z)/20:1(13Z)) => 1-MLCL(0:0/16:0/16:0/16:0); catalyst: lipase Cldp1 (CENPK1137D_3078)
12. 1-MLCL(0:0/16:0/16:0/16:0) => 2-MLCL(16:0/16:0/16:0/0:0)
13. 2-MLCL(16:0/16:0/16:0/0:0) => 2-MLCL(16:0/16:0/16:0/0:0) (the change is not specified)
14. 2-MLCL(16:0/16:0/16:0/0:0) => CL(16:1(11Z)/16:1(9Z)/16:1(11Z)/20:1(13Z)); catalyst: transacylase Taz1p (CENPK1137D_1833)

## Proteins
Glycerol-3-phosphate O-acyltransferase 2 (GPT2, P36148); Glycerol-3-phosphate O-acyltransferase 1 (SCT1, P32784); acyl-CoA:lyso-phospholipid acyltransferase (ALE1, Q08548); Probable 1-acyl-sn-glycerol-3-phosphate acyltransferase (SLC1, P33333); Lipase 4 (TGL4, P36165); Lysophosphatidic acid:oleoyl-CoA acyltransferase 1 (LOA1, Q06508); Lipase 5 (TGL5, Q12043); CDP-diacylglycerol--glycerol-3-phosphate 3-phosphatidyltransferase (PGS1, P25578); Phosphatidate cytidylyltransferase, mitochondrial (TAM41, P53230); Phosphatidylglycerophosphatase GEP4, mitochondrial (GEP4, P38812); Protein UPS1, mitochondrial (UPS1, Q05776); Mitochondrial distribution and morphology protein 34 (MDM34, P53083); Phosphatidate cytidylyltransferase (CDS1, P38221); Mitochondrial distribution and morphology protein 35 (MDM35, O60200); Maintenance of mitochondrial morphology protein 1 (MMM1, P41800); Mitochondrial distribution and morphology protein 10 (MDM10, P18409); Mitochondrial distribution and morphology protein 12 (MDM12, Q92328); Cardiolipin synthase (CMP-forming) (CRD1, Q07560); lipase Cldp1 (CENPK1137D_3078, N1P9W4); transacylase Taz1p (CENPK1137D_1833, N1NWI7)

## Metabolites
(2E)-Hexadecenoyl-CoA; 1-MLCL(0:0/16:0/16:0/16:0); 1-palmitoylglycerol 3-phosphate; 2-MLCL(16:0/16:0/16:0/0:0); CDP-DG(16:1(11Z)/16:1(9Z)); CDP-DG(16:1(11Z)/20:1(13Z)); CL(16:1(11Z)/16:1(9Z)/16:1(11Z)/20:1(13Z)); Coenzyme A; Cytidine monophosphate; Cytidine triphosphate; Glycerol 3-phosphate; Glycerone phosphate; Hydrogen Ion; NADP; NADPH; PA(16:1(11Z)/16:1(9Z)); PG(16:1(11Z)/16:1(9Z)); PGP(16:1(11Z)/16:1(9Z)); Palmityl-CoA; Phosphate; Pyrophosphate; Water

## Summary
The biosynthesis of cardiolipin (CL) begins in the endoplasmic reticulum. Glycerone phosphate interacts with an NADPH resulting in the release of NADP and glycerol 3-phosphate. Glycerol 3-phosphate reacts with glycerol-3-phosphate O-acyltransferase resulting in the release of 1-acyl-sn-glycerol 3-phosphate (lysophosphatidic acid or LysoPA). The resulting compound reacts with an acyl-CoA via lysophosphatidate acyltransferase, resulting in the release of a phosphatidic acid (PA or 1,2-diacyl-sn-glycerol 3-phosphate). Phosphatidic acid is transported to the mitochondrial outer membrane. Once in, it gets transported into the mitochondrial inner membrane. The phosphatidic acid reacts with cytidine triphosphate through a phosphatidate cytidyltransferase resulting in the release of a CDP-diacylglycerol (CDP-DG). The resulting compound reacts with a glycerol 3-phosphate through a CDP-diacylglycerol-glycerol-3-phosphate 3-phosphatidyltransferase resulting in the release of cytidine monophosphate and phosphatidylglycerophosphate (PGP). PGP reacts with phosphatidylglycerophosphatase GEP4 resulting in the release of phosphatidylglycerol (PG). PG reacts with a CDP-DG through a cardiolipin synthase resulting in the release of CL and cytidine monophosphate. Cardiolipin remodelling begins with the removal of an acyl chain to form 1-monolysocardiolipin (1-MLCL) via the lipase Cld1p. This is followed by the enzyme Taz1p transferring an acyl chain from a phospholipid (e.g. phosphatidylcholine) to reform cardiolipin.

## References
PMID 24184646, PMID 8196651, PMID 7961476, PMID 15210723, PMID 7476212, PMID 8789261, PMID 9169874, PMID 11544256, PMID 8196765, PMID 24374639, PMID 7608137, PMID 1332308, PMID 8972579

Pathway: Cardiolipin Biosynthesis CL(16:1(11Z)/16:1(9Z)/16:1(11Z)/20:1(13Z)) (SMP0011829, PW012687)